AP024503 (sDiegoMart/coralme): Pentose phosphate pathway
Organism: an organism or community that the file does not name
10 reactions and 9 genes.
The model file names no subsystems; reactions are grouped by the subsystem or pathway that their identifiers have in BiGG, VMH, KEGG or MetaCyc, so a group may be only a fragment of its pathway.

- D-Glucose 6-phosphate <-> Beta D glucose 6 phosphate in the cytosol. Glucose 6 phosphate isomerase (EC 5.1.3.15, 5.3.1.9), encoded by G_PA14_62620. MetaNetX MNXR99909.
- NADP+ + Beta D glucose 6 phosphate -> H+ + NADPH + 6-phospho-D-glucono-1,5-lactone in the cytosol. Beta-D-Glucose-6-phosphate NADP+ 1-oxoreductase (EC 1.1.1.363, 1.1.1.49), encoded by G_PA14_23070. KEGG R02736; MetaNetX MNXR99903.
- H2O + 6-phospho-D-glucono-1,5-lactone -> H+ + 6-Phospho-D-gluconate in the cytosol. 6-phosphogluconolactonase (EC 3.1.1.31), encoded by G_PA14_23080. Rhea 12556, 12557; KEGG R02035; MetaNetX MNXR102539.
- 6-Phospho-D-gluconate -> H2O + 2-Dehydro-3-deoxy-D-gluconate 6-phosphate in the cytosol. 6-phosphogluconate dehydratase (EC 4.2.1.12), encoded by G_PA14_22910. Rhea 17277, 17278; KEGG R02036; MetaNetX MNXR97898.
- 2-Dehydro-3-deoxy-D-gluconate 6-phosphate -> Pyruvate + Glyceraldehyde 3-phosphate in the cytosol. 2-dehydro-3-deoxy-phosphogluconate aldolase (EC 4.1.2.14, 4.1.2.55, 4.1.3.42), encoded by G_PA14_23620. Rhea 17089, 17090; KEGG R05605; MetaNetX MNXR97897.
- Glyceraldehyde 3-phosphate + Sedoheptulose 7-phosphate <-> D-Fructose 6-phosphate + D-Erythrose 4-phosphate in the cytosol. Transaldolase (EC 2.2.1.2), encoded by G_PA14_27960. Rhea 17053, 17054; KEGG R01827; MetaNetX MNXR104715.
- D-Erythrose 4-phosphate + D-Xylulose 5-phosphate <-> D-Fructose 6-phosphate + Glyceraldehyde 3-phosphate in the cytosol. Transketolase (EC 2.2.1.1), encoded by G_PA14_07130. Rhea 27626, 27627; KEGG R01830; MetaNetX MNXR104869.
- Alpha-D-Ribose 5-phosphate + D-Xylulose 5-phosphate <-> Glyceraldehyde 3-phosphate + Sedoheptulose 7-phosphate in the cytosol. Transketolase (EC 2.2.1.1), encoded by G_PA14_07130. MetaNetX MNXR104868.
- Alpha-D-Ribose 5-phosphate <-> D-Ribulose 5-phosphate in the cytosol. Ribose-5-phosphate isomerase (EC 5.3.1.6), encoded by G_PA14_04310. MetaNetX MNXR104084.
- D-Ribulose 5-phosphate <-> D-Xylulose 5-phosphate in the cytosol. Ribulose 5-phosphate 3-epimerase (EC 5.1.3.1), encoded by G_PA14_07910. Rhea 13677, 13678; KEGG R01529; MetaNetX MNXR104083.